A KEGG organism pathway
Organism: Mesorhizobium erdmanii (Prokaryotes > Bacteria > Alphaproteobacteria > Mesorhizobium) (part 2 of 3)
The steps and any description are KEGG's general ones. This genome's genes are matched to them by orthology.

Further reactions
Acetate <=> Acetyl-CoA. ATP + Acetate + CoA <=> AMP + Diphosphate + Acetyl-CoA (R00235, EC 6.2.1.1). Catalysed by acetyl-CoA synthetase: acs (EB233_05970), EB233_14205.
Formate + Tetrahydrofolate <=> 10-Formyltetrahydrofolate. Tetrahydrofolate + Formate + ATP <=> ADP + Orthophosphate + 10-Formyltetrahydrofolate (R00943, EC 6.3.4.3). Catalysed by formate--tetrahydrofolate ligase: EB233_11370.
10-Formyltetrahydrofolate <=> 5,10-Methenyltetrahydrofolate. 5,10-Methenyltetrahydrofolate + H2O <=> 10-Formyltetrahydrofolate + H+ (R01655, EC 3.5.4.9). Catalysed by methylenetetrahydrofolate dehydrogenase (NADP+) / methenyltetrahydrofolate cyclohydrolase: EB233_27905, folD (EB233_28700).
5,10-Methenyltetrahydrofolate <=> 5,10-Methylenetetrahydrofolate. 5,10-Methylenetetrahydrofolate + NADP+ <=> 5,10-Methenyltetrahydrofolate + NADPH (R01220, EC 1.5.1.5). Catalysed by methylenetetrahydrofolate dehydrogenase (NADP+) / methenyltetrahydrofolate cyclohydrolase: EB233_27905, folD.
5,10-Methylenetetrahydrofolate <=> 5-Methyltetrahydrofolate. 5-Methyltetrahydrofolate + NAD+ <=> 5,10-Methylenetetrahydrofolate + NADH + H+ (R07168, EC 1.5.1.54). Catalysed by methylenetetrahydrofolate reductase (NADH): metF (EB233_15910), EB233_17310.
5-Aminopentanal <=> 5-Aminopentanoate. 5-Aminopentanal + NAD+ + H2O <=> 5-Aminopentanoate + NADH + H+ (R12215, EC 1.2.1.19). Catalysed by aminobutyraldehyde dehydrogenase: EB233_00835.
Maleamate <=> Maleic acid. Maleic acid + Ammonia <=> Maleamate + H2O (R03540, EC 3.5.1.107). Catalysed by maleamate amidohydrolase: EB233_04340, EB233_27025.
Maleic acid <=> Fumarate (R01087, EC 5.2.1.1). Catalysed by maleate isomerase: eutA (EB233_26625), EB233_30375.
(2R)-3-Sulfolactate <=> 3-Sulfopyruvate. (2R)-3-Sulfolactate + NAD+ <=> 3-Sulfopyruvate + NADH + H+ (R07136, EC 1.1.1.37). Catalysed by malate dehydrogenase: mdh.
D-Galactonate <=> 2-Dehydro-3-deoxy-D-galactonate. D-Galactonate <=> 2-Dehydro-3-deoxy-D-galactonate + H2O (R03033, EC 4.2.1.6). Catalysed by galactonate dehydratase: EB233_02630, EB233_02650, EB233_11970, EB233_27335, EB233_27360, EB233_27390.
5-Carboxymethyl-2-hydroxymuconate <=> 5-Carboxy-2-oxohept-3-enedioate (R04379, EC 5.3.3.10). Catalysed by 5-carboxymethyl-2-hydroxymuconate isomerase: EB233_03520.
2-Hydroxycyclohexane-1-carbonyl-CoA <=> 2-Oxocyclohexane-1-carbonyl-CoA. 2-Hydroxycyclohexane-1-carbonyl-CoA + NAD+ <=> 2-Oxocyclohexane-1-carbonyl-CoA + NADH + H+ (R05582, EC 1.1.1.-). Catalysed by 2-hydroxycyclohexanecarboxyl-CoA dehydrogenase: EB233_28520.
Trimethylamine <=> 2-(Methylthio)ethanesulfonate. Trimethylamine + Coenzyme M <=> 2-(Methylthio)ethanesulfonate + Dimethylamine (R09124, EC 2.1.1.250). Catalysed by trimethylamine---corrinoid protein Co-methyltransferase: EB233_00735, EB233_12915, EB233_15645, EB233_16185, EB233_17350, EB233_17430, EB233_22745, EB233_27015.
3-Oxopropanoate <=> Acetyl-CoA. 3-Oxopropanoate + CoA + NAD+ <=> Acetyl-CoA + CO2 + NADH + H+ (R00705, EC 1.2.1.18, 1.2.1.27). Catalysed by malonate-semialdehyde dehydrogenase (acetylating) / methylmalonate-semialdehyde dehydrogenase: mmsA (EB233_06245).
3-Oxopropanoate <=> Acetyl-CoA. 3-Oxopropanoate + CoA + NADP+ <=> Acetyl-CoA + CO2 + NADPH + H+ (R00706, EC 1.2.1.18). Catalysed by malonate-semialdehyde dehydrogenase (acetylating) / methylmalonate-semialdehyde dehydrogenase: mmsA.
Oxaloacetate <=> Phosphoenolpyruvate. ATP + Oxaloacetate <=> ADP + Phosphoenolpyruvate + CO2 (R00341, EC 4.1.1.49). Catalysed by phosphoenolpyruvate carboxykinase (ATP): EB233_02050.
2-Oxo-2,3-dihydrofuran-5-acetate <=> 3-Oxoadipate. 2-Oxo-2,3-dihydrofuran-5-acetate + H2O <=> 3-Oxoadipate (R02991, EC 3.1.1.24). Catalysed by 3-oxoadipate enol-lactonase: EB233_26175, pcaD (EB233_26215).
Nitrite <=> Nitric oxide. Nitric oxide + H2O + Ferricytochrome c <=> Nitrite + Ferrocytochrome c + H+ (R00783, EC 1.7.2.1). Catalysed by nitrite reductase (NO-forming): nirK (EB233_28175).
Nitrite <=> Nitric oxide. Nitric oxide + H2O + Oxidized azurin <=> Nitrite + Reduced azurin + H+ (R00785, EC 1.7.2.1). Catalysed by nitrite reductase (NO-forming): nirK.
(Z)-But-2-ene-1,2,3-tricarboxylate <=> (2S,3R)-3-Hydroxybutane-1,2,3-tricarboxylate. (2S,3R)-3-Hydroxybutane-1,2,3-tricarboxylate <=> (Z)-But-2-ene-1,2,3-tricarboxylate + H2O (R04425, EC 4.2.1.99). Catalysed by aconitate hydratase A / 2-methylisocitrate dehydratase: acnA.
Acetaldehyde <=> Acetate. Acetaldehyde + NAD+ + H2O <=> Acetate + NADH + H+ (R00710, EC 1.2.1.3). Catalysed by aldehyde dehydrogenase (NAD+): EB233_03555, EB233_12930, EB233_13395, EB233_26700, EB233_27420, EB233_27525, EB233_30295.
Acetaldehyde <=> Acetate. Acetaldehyde + NADP+ + H2O <=> Acetate + NADPH + H+ (R00711, EC 1.2.1.-). Catalysed by aldehyde dehydrogenase: EB233_20310.
Acetylene <=> Ethylene. Acetylene + Reduced ferredoxin + 2 H+ + ATP + H2O <=> Ethylene + Oxidized ferredoxin + ADP + Orthophosphate (R05496, EC 1.18.6.1). Catalysed by nitrogenase molybdenum-iron protein alpha chain: nifD (EB233_30830); nitrogenase iron protein NifH: nifH (EB233_30835); nitrogenase molybdenum-iron protein beta chain: nifK (EB233_30825).
Glycolate <=> Glyoxylate. Glycolate + NADP+ <=> Glyoxylate + NADPH + H+ (R00465, EC 1.1.1.79). Catalysed by glyoxylate/hydroxypyruvate reductase: EB233_00355, EB233_22410, EB233_27410.
Glycolate <=> Glyoxylate. Glycolate + Oxygen <=> Glyoxylate + Hydrogen peroxide (R00475, EC 1.1.3.15). Catalysed by glycolate dehydrogenase FAD-linked subunit: EB233_27920; glycolate dehydrogenase FAD-binding subunit: glcE (EB233_27915); glycolate dehydrogenase iron-sulfur subunit: EB233_27910.
Glycolate <=> Glyoxylate. Glycolate + Acceptor <=> Glyoxylate + Reduced acceptor (R00476, EC 1.1.99.14). Catalysed by glycolate dehydrogenase FAD-linked subunit: EB233_27920; glycolate dehydrogenase FAD-binding subunit: glcE; glycolate dehydrogenase iron-sulfur subunit: EB233_27910.
Glycolate <=> Glyoxylate. Glycolate + NAD+ <=> Glyoxylate + NADH + H+ (R00717, EC 1.1.1.26). Catalysed by glyoxylate reductase: EB233_00030.
Succinate + 2-Hydroxy-2,4-pentadienoate <=> 2-Hydroxy-6-oxonona-2,4-diene-1,9-dioate. 2-Hydroxy-2,4-pentadienoate + Succinate <=> 2-Hydroxy-6-oxonona-2,4-diene-1,9-dioate + H2O (R02603, EC 3.7.1.14). Catalysed by 2-hydroxy-6-oxonona-2,4-dienedioate hydrolase: EB233_30335.
Fumarate + Acetoacetate <=> 4-Fumarylacetoacetate. Acetoacetate + Fumarate <=> 4-Fumarylacetoacetate + H2O (R01364, EC 3.7.1.2). Catalysed by fumarylacetoacetate (FAA) hydrolase: EB233_22650.
(S)-Malate <=> Glyoxylate. (S)-Malate + CoA <=> Acetyl-CoA + H2O + Glyoxylate (R00472, EC 2.3.3.9). Catalysed by malate synthase: EB233_03750.
Pyruvate <=> Phosphoenolpyruvate. ATP + Pyruvate <=> ADP + Phosphoenolpyruvate (R00200, EC 2.7.1.40). Catalysed by pyruvate kinase: pyk (EB233_06820).
Phosphoenolpyruvate <=> 3-Phosphonopyruvate (R00661, EC 5.4.2.9). Catalysed by phosphoenolpyruvate phosphomutase: aepX (EB233_30950).
Phosphonoacetaldehyde <=> Phosphonoacetate. Phosphonoacetaldehyde + NAD+ + H2O <=> Phosphonoacetate + NADH + H+ (R04251, EC 1.2.1.-). Catalysed by phosphonoacetaldehyde dehydrogenase: phnY (EB233_26575).
Phosphonoacetate <=> Acetate. Phosphonoacetate + H2O <=> Acetate + Orthophosphate (R00318, EC 3.11.1.2). Catalysed by phosphonoacetate hydrolase: phnA (EB233_26580).
Pyruvate <=> Acetyl-CoA. Pyruvate + CoA + NAD+ <=> Acetyl-CoA + CO2 + NADH + H+ (R00209, EC 1.2.1.104). Catalysed by pyruvate dehydrogenase E1 component subunit alpha: pdhA (EB233_20115); pyruvate dehydrogenase E1 component subunit beta: EB233_20110; dihydrolipoyl dehydrogenase: lpdA (EB233_04455), EB233_05150, lpdA (EB233_20095); pyruvate dehydrogenase E2 component (dihydrolipoyllysine-residue acetyltransferase): EB233_07580, EB233_20105.
Pyruvate + Succinate semialdehyde <=> 2,4-Dihydroxyhept-2-enedioate. Succinate semialdehyde + Pyruvate <=> 2,4-Dihydroxyhept-2-enedioate (R01647, EC 4.1.2.52). Catalysed by 4-hydroxy-2-oxoheptanedioate aldolase: EB233_00665, EB233_21350, EB233_26690.
Succinate semialdehyde <=> Succinate. Succinate semialdehyde + NAD+ + H2O <=> Succinate + NADH + H+ (R00713, EC 1.2.1.16). Catalysed by succinate-semialdehyde dehydrogenase / glutarate-semialdehyde dehydrogenase: EB233_13045, EB233_17605, EB233_26730, EB233_27430, EB233_29935, EB233_30045.
Succinate semialdehyde <=> Succinate. Succinate semialdehyde + NADP+ + H2O <=> Succinate + NADPH + H+ (R00714, EC 1.2.1.16, 1.2.1.79). Catalysed by succinate-semialdehyde dehydrogenase / glutarate-semialdehyde dehydrogenase: EB233_13045, EB233_17605, EB233_26730, EB233_27430, EB233_29935, EB233_30045.
(S)-3-Hydroxybutanoyl-CoA <=> Acetoacetyl-CoA. (S)-3-Hydroxybutanoyl-CoA + NADP+ <=> Acetoacetyl-CoA + NADPH + H+ (R01976, EC 1.1.1.157). Catalysed by 3-hydroxybutyryl-CoA dehydrogenase: EB233_08110.
L-Glutamate <=> L-Glutamine. 2 L-Glutamate + NADP+ <=> L-Glutamine + 2-Oxoglutarate + NADPH + H+ (R00114, EC 1.4.1.13). Catalysed by glutamate synthase (NADPH) large chain: EB233_10160; glutamate synthase (NADPH) small chain: EB233_10165.
L-Glutamate <=> 2-Oxoglutarate. L-Glutamate + NAD+ + H2O <=> 2-Oxoglutarate + Ammonia + NADH + H+ (R00243, EC 1.4.1.2). Catalysed by glutamate dehydrogenase: EB233_05905.
2-Oxoglutarate <=> Succinyl-CoA. 2-Oxoglutarate + CoA + NAD+ <=> Succinyl-CoA + CO2 + NADH + H+ (R08549, EC 1.2.1.105). Catalysed by 2-oxoglutarate dehydrogenase E1 component: EB233_05125; dihydrolipoyl dehydrogenase: lpdA, EB233_05150; 2-oxoglutarate dehydrogenase E2 component (dihydrolipoamide succinyltransferase): odhB (EB233_05130).
4-Aminobutanoate <=> Succinate semialdehyde. 4-Aminobutanoate + 2-Oxoglutarate <=> Succinate semialdehyde + L-Glutamate (R01648, EC 2.6.1.19). Catalysed by 4-aminobutyrate aminotransferase: EB233_00220.
L-Glutamate <=> L-Glutamyl-tRNA(Glu). tRNA(Glu) + L-Glutamate + ATP <=> L-Glutamyl-tRNA(Glu) + Diphosphate + AMP (R05578, EC 6.1.1.17). Catalysed by glutamyl-tRNA synthetase: EB233_18695, EB233_19400.
(S)-4-Amino-5-oxopentanoate <=> 5-Aminolevulinate. 5-Aminolevulinate <=> (S)-4-Amino-5-oxopentanoate (R02272, EC 5.4.3.8). Catalysed by glutamate-1-semialdehyde 2,1-aminomutase: EB233_01795, EB233_08460, EB233_27645.
5-Aminolevulinate <=> Porphobilinogen. 2 5-Aminolevulinate <=> Porphobilinogen + 2 H2O (R00036, EC 4.2.1.24). Catalysed by porphobilinogen synthase: hemB (EB233_22100).
Porphobilinogen <=> Hydroxymethylbilane. 4 Porphobilinogen + H2O <=> Hydroxymethylbilane + 4 Ammonia (R00084, EC 2.5.1.61). Catalysed by hydroxymethylbilane synthase: EB233_05435.
Hydroxymethylbilane <=> Uroporphyrinogen III. Hydroxymethylbilane <=> Uroporphyrinogen III + H2O (R03165, EC 4.2.1.75). Catalysed by uroporphyrinogen-III synthase: EB233_05440.
Uroporphyrinogen III <=> Precorrin 2. 2 S-Adenosyl-L-methionine + Uroporphyrinogen III <=> 2 S-Adenosyl-L-homocysteine + Precorrin 2 (R03194, EC 2.1.1.107). Catalysed by uroporphyrin-III C-methyltransferase / precorrin-2 dehydrogenase / sirohydrochlorin ferrochelatase: cobA (EB233_09290); uroporphyrin-III C-methyltransferase: cobA (EB233_16745).
Precorrin 2 <=> Sirohydrochlorin. Precorrin 2 + NAD+ <=> Sirohydrochlorin + NADH + H+ (R03947, EC 1.3.1.76). Catalysed by uroporphyrin-III C-methyltransferase / precorrin-2 dehydrogenase / sirohydrochlorin ferrochelatase: cobA.
Isocitrate <=> Glyoxylate. Isocitrate <=> Succinate + Glyoxylate (R00479, EC 4.1.3.1). Catalysed by isocitrate/methylisocitrate lyase: aceA (EB233_28630).
3-Phospho-D-glycerate <=> 3-Phosphonooxypyruvate. 3-Phospho-D-glycerate + NAD+ <=> 3-Phosphonooxypyruvate + NADH + H+ (R01513, EC 1.1.1.95). Catalysed by D-3-phosphoglycerate dehydrogenase / 2-oxoglutarate reductase: EB233_06625, EB233_08965, EB233_25895, EB233_26560.
D-Fructose 6-phosphate <=> D-Erythrose 4-phosphate. D-Fructose 6-phosphate + Orthophosphate <=> Acetyl phosphate + D-Erythrose 4-phosphate + H2O (R00761, EC 4.1.2.22). Catalysed by xylulose-5-phosphate/fructose-6-phosphate phosphoketolase: EB233_08690.
D-Fructose 6-phosphate <=> D-Fructose 1,6-bisphosphate. Diphosphate + D-Fructose 6-phosphate <=> Orthophosphate + D-Fructose 1,6-bisphosphate (R00764, EC 2.7.1.90). Catalysed by ATP-dependent phosphofructokinase / diphosphate-dependent phosphofructokinase: EB233_02250.
D-Ribose 5-phosphate <=> 5-Phospho-alpha-D-ribose 1-diphosphate. ATP + D-Ribose 5-phosphate <=> AMP + 5-Phospho-alpha-D-ribose 1-diphosphate (R01049, EC 2.7.6.1). Catalysed by ribose-phosphate pyrophosphokinase: EB233_08605, EB233_11695.
L-Lysine <=> N6-Hydroxy-L-lysine. L-Lysine + Oxygen + NADPH + H+ <=> N6-Hydroxy-L-lysine + NADP+ + H2O (R00448, EC 1.14.13.59). Catalysed by lysine N6-hydroxylase: EB233_30775.
D-Lysine <=> 6-Amino-2-oxohexanoate. D-Lysine + 2-Oxo acid <=> 6-Amino-2-oxohexanoate + D-Amino acid (R02851, EC 2.6.1.21). Catalysed by D-alanine transaminase: EB233_20040.
L-Serine <=> O-Acetyl-L-serine. L-Serine + Acetyl-CoA <=> O-Acetyl-L-serine + CoA (R00586, EC 2.3.1.30). Catalysed by serine O-acetyltransferase: cysE (EB233_20925).
Hydrogen sulfide + O-Acetyl-L-serine <=> Acetate + L-Cysteine. O-Acetyl-L-serine + Hydrogen sulfide <=> L-Cysteine + Acetate (R00897, EC 2.5.1.47). Catalysed by cysteine synthase: EB233_03795, cysK (EB233_03960), EB233_20230, EB233_20505.
L-Serine <=> 5,10-Methylenetetrahydromethanopterin. L-Serine + 5,6,7,8-Tetrahydromethanopterin <=> 5,10-Methylenetetrahydromethanopterin + Glycine + H2O (R09099, EC 2.1.2.1). Catalysed by glycine hydroxymethyltransferase: EB233_22055, EB233_29980.
2-Phospho-D-glycerate <=> 3-Phospho-D-glycerate (R01518, EC 5.4.2.11). Catalysed by 2,3-bisphosphoglycerate-dependent phosphoglycerate mutase: EB233_03835.
alpha-D-Glucose 6-phosphate <=> beta-D-Fructose 6-phosphate (R02740, EC 5.3.1.9). Catalysed by glucose-6-phosphate isomerase: EB233_00725.
Homogentisate <=> 4-Maleylacetoacetate. Homogentisate + Oxygen <=> 4-Maleylacetoacetate (R02519, EC 1.13.11.5). Catalysed by homogentisate 1,2-dioxygenase: EB233_22660.
4-Maleylacetoacetate <=> 4-Fumarylacetoacetate (R03181, EC 5.2.1.2). Catalysed by maleylacetoacetate isomerase: maiA (EB233_17740).
3-Fumarylpyruvate <=> Fumarate + Pyruvate. 3-Fumarylpyruvate + H2O <=> Fumarate + Pyruvate (R01085, EC 3.7.1.20). Catalysed by fumarylpyruvate hydrolase: EB233_17745.
3,4-Dihydroxybenzoate <=> 3-Carboxy-cis,cis-muconate. 3,4-Dihydroxybenzoate + Oxygen <=> 3-Carboxy-cis,cis-muconate (R01631, EC 1.13.11.3). Catalysed by protocatechuate 3,4-dioxygenase, alpha subunit: pcaG (EB233_26200); protocatechuate 3,4-dioxygenase, beta subunit: pcaH (EB233_26205).
Formate <=> CO2. Formate + NAD+ <=> H+ + CO2 + NADH (R00519, EC 1.17.1.9). Catalysed by formate dehydrogenase major subunit: EB233_00800; formate dehydrogenase iron-sulfur subunit: EB233_00795; formate dehydrogenase subunit delta: EB233_00810; formate dehydrogenase subunit gamma: EB233_00790.
4-Hydroxybenzoate <=> 3,4-Dihydroxybenzoate. 4-Hydroxybenzoate + Oxygen + NADPH + H+ <=> 3,4-Dihydroxybenzoate + NADP+ + H2O (R01298, EC 1.14.13.2). Catalysed by p-hydroxybenzoate 3-monooxygenase: pobA (EB233_26190).
2,3-Dihydroxytoluene <=> 2-Hydroxy-6-keto-2,4-heptadienoate. 2,3-Dihydroxytoluene + Oxygen <=> 2-Hydroxy-6-keto-2,4-heptadienoate (R04089, EC 1.13.11.2). Catalysed by catechol 2,3-dioxygenase: EB233_21340.
6-Hydroxynicotinate <=> 6-Oxo-1,4,5,6-tetrahydronicotinate. 6-Hydroxynicotinate + Reduced ferredoxin <=> 6-Oxo-1,4,5,6-tetrahydronicotinate + Oxidized ferredoxin (R03164, EC 1.3.7.1). Catalysed by 6-hydroxynicotinate reductase: EB233_03090.
6-Oxo-1,4,5,6-tetrahydronicotinate <=> 2-Formylglutarate. 6-Oxo-1,4,5,6-tetrahydronicotinate + 2 H2O <=> 2-Formylglutarate + Ammonia (R07984, EC 3.5.2.18). Catalysed by enamidase: EB233_26860.
Formaldehyde <=> S-(Hydroxymethyl)glutathione. Glutathione + Formaldehyde <=> S-(Hydroxymethyl)glutathione (R06982, EC 4.4.1.22). Catalysed by S-(hydroxymethyl)glutathione synthase: gfa (EB233_18455).
S-(Hydroxymethyl)glutathione <=> S-Formylglutathione. S-(Hydroxymethyl)glutathione + NAD+ <=> S-Formylglutathione + NADH + H+ (R06983, EC 1.1.1.284). Catalysed by S-(hydroxymethyl)glutathione dehydrogenase / alcohol dehydrogenase: EB233_18460.
S-Formylglutathione <=> Formate. S-Formylglutathione + H2O <=> Formate + Glutathione (R00527, EC 3.1.2.12). Catalysed by S-formylglutathione hydrolase: fghA (EB233_26905).
Methylamine <=> N-Methyl-L-glutamate. Methylamine + L-Glutamate <=> Ammonia + N-Methyl-L-glutamate (R01586, EC 2.1.1.21). Catalysed by methylamine---glutamate N-methyltransferase subunit A: EB233_25725; methylamine---glutamate N-methyltransferase subunit B: EB233_25730; methylamine---glutamate N-methyltransferase subunit C: EB233_25735.
N-Methyl-L-glutamate <=> Formaldehyde. N-Methyl-L-glutamate + Acceptor + H2O <=> L-Glutamate + Formaldehyde + Reduced acceptor (R00609, EC 1.5.99.5). Catalysed by methylglutamate dehydrogenase subunit A: EB233_17160, EB233_25745; methylglutamate dehydrogenase subunit B: EB233_17155, EB233_25750; methylglutamate dehydrogenase subunit C: EB233_17150, EB233_25755; methylglutamate dehydrogenase subunit D: soxG (EB233_17145), EB233_25760.
Coenzyme F420 <=> Reduced coenzyme F420. Coenzyme F420 + Hydrogen <=> Reduced coenzyme F420 (R03025, EC 1.12.98.1). Catalysed by coenzyme F420 hydrogenase subunit beta: EB233_27040.
D-Gluconic acid <=> 6-Phospho-D-gluconate. ATP + D-Gluconic acid <=> ADP + 6-Phospho-D-gluconate (R01737, EC 2.7.1.12). Catalysed by gluconokinase: EB233_15550.
L-Aspartate 4-semialdehyde <=> (2S,4S)-4-Hydroxy-2,3,4,5-tetrahydrodipicolinate. L-Aspartate 4-semialdehyde + Pyruvate <=> (2S,4S)-4-Hydroxy-2,3,4,5-tetrahydrodipicolinate + H2O (R10147, EC 4.3.3.7). Catalysed by 4-hydroxy-tetrahydrodipicolinate synthase: EB233_08485, EB233_24110, EB233_27005, EB233_29275.
5-Hydroxyectoine <=> (2S,3S)-2-Acetamido-3-hydroxy-4-aminobutyrate. 5-Hydroxyectoine + H2O <=> (2S,3S)-2-Acetamido-3-hydroxy-4-aminobutyrate (R13638, EC 3.5.4.44). Catalysed by ectoine hydrolase: EB233_21625, doeA, EB233_30455, EB233_30520.
(2S,3S)-2-Acetamido-3-hydroxy-4-aminobutyrate <=> 4-Amino-L-allothreonine. (2S,3S)-2-Acetamido-3-hydroxy-4-aminobutyrate + H2O <=> 4-Amino-L-allothreonine + Acetate (R13639, EC 3.5.1.125). Catalysed by N2-acetyl-L-2,4-diaminobutanoate deacetylase: doeB.
3-Hydroxypimeloyl-CoA <=> 3-Oxopimeloyl-CoA. 3-Hydroxypimeloyl-CoA + NAD+ <=> 3-Oxopimeloyl-CoA + NADH + H+ (R05305, EC 1.1.1.35). Catalysed by 3-hydroxyacyl-CoA dehydrogenase / enoyl-CoA hydratase / 3-hydroxybutyryl-CoA epimerase: EB233_32020; 3-hydroxyacyl-CoA dehydrogenase: EB233_05550.
Dimethylamine <=> Methylamine. Dimethylamine + H2O + Electron-transferring flavoprotein <=> Methylamine + Formaldehyde + Reduced electron-transferring flavoprotein (R01588, EC 1.5.8.1). Catalysed by dimethylamine/trimethylamine dehydrogenase: EB233_12920, EB233_26910.
Trimethylamine <=> Dimethylamine. Trimethylamine + H2O + Electron-transferring flavoprotein <=> Dimethylamine + Formaldehyde + Reduced electron-transferring flavoprotein (R02511, EC 1.5.8.2). Catalysed by dimethylamine/trimethylamine dehydrogenase: EB233_12920, EB233_26910.
Xanthine <=> Urate. Xanthine + NAD+ + H2O <=> Urate + NADH + H+ (R02103, EC 1.17.1.4). Catalysed by xanthine dehydrogenase YagR molybdenum-binding subunit: EB233_14405, EB233_14420; xanthine dehydrogenase YagS FAD-binding subunit: EB233_14410, EB233_14425; xanthine dehydrogenase small subunit: xdhA (EB233_01865); xanthine dehydrogenase large subunit: xdhB (EB233_01860); xanthine dehydrogenase YagT iron-sulfur-binding subunit: EB233_14415, EB233_14430.
5-Hydroxyisourate <=> 5-Hydroxy-2-oxo-4-ureido-2,5-dihydro-1H-imidazole-5-carboxylate. 5-Hydroxyisourate + H2O <=> 5-Hydroxy-2-oxo-4-ureido-2,5-dihydro-1H-imidazole-5-carboxylate (R06601, EC 3.5.2.17). Catalysed by 5-hydroxyisourate hydrolase: uraH (EB233_01870).
(S)-Allantoin <=> Allantoate. (S)-Allantoin + H2O <=> Allantoate (R02425, EC 3.5.2.5). Catalysed by allantoinase: puuE (EB233_01875).
Urea <=> HCO3- + Ammonia. Urea + 2 H2O <=> HCO3- + 2 Ammonia (R13420, EC 3.5.1.5). Catalysed by urease subunit alpha: ureC (EB233_02860); urease subunit beta: EB233_02845; urease subunit gamma: EB233_02830.
Ammonia <=> L-Glutamine. ATP + L-Glutamate + Ammonia <=> ADP + Orthophosphate + L-Glutamine (R00253, EC 6.3.1.2). Catalysed by glutamine synthetase: EB233_01800, EB233_05620, EB233_09920, glnA (EB233_20265), EB233_20270, EB233_25965, EB233_28650.
(S)-Ureidoglycine <=> (S)-Ureidoglycolate. (S)-Ureidoglycine + H2O <=> (S)-Ureidoglycolate + Ammonia (R05554, EC 3.5.3.26). Catalysed by (S)-ureidoglycine aminohydrolase: EB233_01880.
Acrylic acid <=> Propenoyl-CoA. Acetyl-CoA + Acrylic acid <=> Acetate + Propenoyl-CoA (R05509, EC 2.8.3.12). Catalysed by glutaconate CoA-transferase, subunit A: EB233_05640; glutaconate CoA-transferase, subunit B: EB233_05645.
Acrylic acid <=> Acrylamide. Acrylic acid + Ammonia <=> Acrylamide + H2O (R05551, EC 3.5.1.4). Catalysed by amidase: EB233_03300, EB233_04580, EB233_09480, EB233_10370, EB233_12970, EB233_20700, EB233_30175.
Acrylamide <=> Acrylonitrile. Acrylamide <=> Acrylonitrile + H2O (R05379, EC 4.2.1.84). Catalysed by nitrile hydratase subunit alpha: nthA (EB233_16590); nitrile hydratase subunit beta: nthB (EB233_16595).
3'-Phosphoadenylyl sulfate <=> Adenylyl sulfate. 3'-Phosphoadenylyl sulfate + H2O <=> Adenylyl sulfate + Orthophosphate (R00508, EC 3.1.3.7). Catalysed by 3'(2'), 5'-bisphosphate nucleotidase: cysQ (EB233_24740).
Sulfite <=> Sulfate. Sulfite + Quinone + H2O <=> Sulfate + Hydroquinone (R11487, EC 1.8.5.6). Catalysed by sulfite dehydrogenase (quinone) subunit SoeA: EB233_32070; sulfite dehydrogenase (quinone) subunit SoeB: EB233_32075; sulfite dehydrogenase (quinone) subunit SoeC: EB233_32080.
O-Succinyl-L-homoserine + Hydrogen sulfide <=> L-Homocysteine + Succinate (R01288, EC 2.5.1.-). Catalysed by O-succinylhomoserine sulfhydrylase: EB233_31920.
Hydrogen sulfide <=> Polysulfide. n Hydrogen sulfide + n Quinone <=> Polysulfide + n Hydroquinone (R10152, EC 1.8.5.4). Catalysed by sulfide:quinone oxidoreductase: EB233_12580, EB233_19610.
Anthranilate <=> Anthraniloyl-CoA. ATP + Anthranilate + CoA <=> AMP + Diphosphate + Anthraniloyl-CoA (R00982, EC 6.2.1.32). Catalysed by 2-aminobenzoate-CoA ligase: EB233_19450.
Anthraniloyl-CoA <=> 2-Amino-5-oxocyclohex-1-enecarbonyl-CoA. Anthraniloyl-CoA + Oxygen + 2 NADH + 2 H+ <=> 2-Amino-5-oxocyclohex-1-enecarbonyl-CoA + H2O + 2 NAD+ (R03998, EC 1.14.13.40). Catalysed by anthraniloyl-CoA monooxygenase: EB233_00625.
Anthraniloyl-CoA <=> 2-Amino-5-oxocyclohex-1-enecarbonyl-CoA. Anthraniloyl-CoA + Oxygen + 2 NADPH + 2 H+ <=> 2-Amino-5-oxocyclohex-1-enecarbonyl-CoA + H2O + 2 NADP+ (R03999, EC 1.14.13.40). Catalysed by anthraniloyl-CoA monooxygenase: EB233_00625.
Nitrogen <=> Ammonia. 16 ATP + Nitrogen + 8 Reduced ferredoxin + 8 H+ + 16 H2O <=> 16 Orthophosphate + 16 ADP + 8 Oxidized ferredoxin + 2 Ammonia + Hydrogen (R05185, EC 1.18.6.1). Catalysed by nitrogenase molybdenum-iron protein alpha chain: nifD; nitrogenase iron protein NifH: nifH; nitrogenase molybdenum-iron protein beta chain: nifK.
Thiosulfate <=> Sulfite. Thiosulfate + Cyanide ion <=> Sulfite + Thiocyanate (R01931, EC 2.8.1.1). Catalysed by thiosulfate/3-mercaptopyruvate sulfurtransferase: EB233_20220.
Carbamoyl phosphate <=> Ammonia + CO2. ATP + Ammonia + HCO3- <=> ADP + Carbamoyl phosphate + H2O (R00150, EC 2.7.2.2). Catalysed by carbamate kinase: arcC (EB233_28385).
D-Glucose 1-phosphate <=> UDP-glucose. UTP + D-Glucose 1-phosphate <=> Diphosphate + UDP-glucose (R00289, EC 2.7.7.9). Catalysed by UTP--glucose-1-phosphate uridylyltransferase: EB233_01270, galU (EB233_10180).
UDP-glucose <=> UDP-glucuronate. UDP-glucose + H2O + 2 NAD+ <=> UDP-glucuronate + 2 NADH + 2 H+ (R00286, EC 1.1.1.22). Catalysed by UDPglucose 6-dehydrogenase: EB233_01320, EB233_11100.
O-Phospho-L-serine <=> L-Serine. O-Phospho-L-serine + H2O <=> L-Serine + Orthophosphate (R00582, EC 3.1.3.3). Catalysed by phosphoserine phosphatase: serB (EB233_16490).
Ethanol <=> Acetaldehyde. Ethanol + NAD+ <=> Acetaldehyde + NADH + H+ (R00754, EC 1.1.1.1). Catalysed by alcohol dehydrogenase: EB233_17725; S-(hydroxymethyl)glutathione dehydrogenase / alcohol dehydrogenase: EB233_18460; alcohol dehydrogenase, propanol-preferring: EB233_08710.

This pathway is Microbial metabolism in diverse environments - Mesorhizobium erdmanii.
KEGG pathway merd01120
